GCF_000203855.3_ASM20385v3_genomic (zimmmermann-kogadeeva-group/GEMsembler): L-cysteine biosynthesis IX (Trichomonas vaginalis)
Organism: an organism or community that the file does not name
3 reactions and 2 genes.

1. O3-acetyl-L-serine:hydrogen-sulfide 2-amino-2-carboxyethyltransferase (rxn00649_c0), EC 2.5.1.47
   O-Acetyl-L-serine + H2S => Acetate + L-Cysteine  (cytosol)
   Genes: NC_004567.2_231676_230774
   KEGG R00897; MetaNetX MNXR97007

2. 3-Phosphoserine:2-oxoglutarate aminotransferase (rxn02914_c0), EC 2.6.1.52
   2-Oxoglutarate + phosphoserine <=> L-Glutamate + 3-Phosphonooxypyruvate  (cytosol)
   Genes: NC_004567.2_189588_188527
   KEGG R04173; MetaNetX MNXR103225

3. O-Phospho-4-hydroxy-L-threonine:2-oxoglutarate aminotransferase (rxn03445_c0), EC 2.6.1.52
   2-Oxoglutarate + 4-(Phosphonooxy)-threonine <=> L-Glutamate + 2-Oxo-3-hydroxy-4-phosphobutanoate  (cytosol)
   Genes: NC_004567.2_189588_188527
   KEGG R05085; MetaNetX MNXR102169

Genes: NC_004567.2_231676_230774, NC_004567.2_189588_188527